Carbon metabolism - Aquabacter sp. L1I39
KEGG pathway aqi01200
Organism: Aquabacter sp. L1I39 (Prokaryotes > Bacteria > Alphaproteobacteria > Aquabacter)
Genes are placed on KEGG's reference pathway by orthology. The organism may not use every step.
Class: Pathway map

## Citrate cycle (TCA cycle, Krebs cycle) (module M00009, complete in this genome)
1. Acetyl-CoA + Oxaloacetate <=> Citrate. Citrate + CoA <=> Acetyl-CoA + H2O + Oxaloacetate (R00351, EC 2.3.3.1). Catalysed by citrate synthase: J5J86_22550, gltA (J5J86_23280).
2. Citrate => Isocitrate. Citrate <=> cis-Aconitate + H2O (R01325, EC 4.2.1.3). Catalysed by aconitate hydratase A / 2-methylisocitrate dehydratase: acnA (J5J86_07115). Then: Isocitrate <=> cis-Aconitate + H2O (R01900, EC 4.2.1.3). Catalysed by aconitate hydratase A / 2-methylisocitrate dehydratase: acnA. Alternatively: Citrate <=> Isocitrate (R01324, EC 4.2.1.3). Catalysed by aconitate hydratase A / 2-methylisocitrate dehydratase: acnA.
3. Isocitrate => 2-Oxoglutarate. Isocitrate + NADP+ <=> Oxalosuccinate + NADPH + H+ (R01899, EC 1.1.1.42). Catalysed by isocitrate dehydrogenase: J5J86_12230. Then: Oxalosuccinate <=> 2-Oxoglutarate + CO2 (R00268, EC 1.1.1.42). Catalysed by isocitrate dehydrogenase: J5J86_12230. Alternatively: Isocitrate + NADP+ <=> 2-Oxoglutarate + CO2 + NADPH + H+ (R00267, EC 1.1.1.42). Catalysed by isocitrate dehydrogenase: J5J86_12230.
4. 2-Oxoglutarate + Enzyme N6-(lipoyl)lysine => [Dihydrolipoyllysine-residue succinyltransferase] S-succinyldihydrolipoyllysine. 2-Oxoglutarate + Thiamin diphosphate <=> 3-Carboxy-1-hydroxypropyl-ThPP + CO2 (R00621, EC 1.2.4.2). Catalysed by 2-oxoglutarate dehydrogenase E1 component: J5J86_11405. Then: 3-Carboxy-1-hydroxypropyl-ThPP + Enzyme N6-(lipoyl)lysine <=> [Dihydrolipoyllysine-residue succinyltransferase] S-succinyldihydrolipoyllysine + Thiamin diphosphate (R03316, EC 1.2.4.2). Catalysed by 2-oxoglutarate dehydrogenase E1 component: J5J86_11405. Alternatively: 2-Oxoglutarate + Enzyme N6-(lipoyl)lysine <=> [Dihydrolipoyllysine-residue succinyltransferase] S-succinyldihydrolipoyllysine + CO2 (R01700, EC 1.2.4.2). Catalysed by 2-oxoglutarate dehydrogenase E1 component: J5J86_11405.
5. [Dihydrolipoyllysine-residue succinyltransferase] S-succinyldihydrolipoyllysine => Succinyl-CoA + Enzyme N6-(dihydrolipoyl)lysine. Succinyl-CoA + Enzyme N6-(dihydrolipoyl)lysine <=> CoA + [Dihydrolipoyllysine-residue succinyltransferase] S-succinyldihydrolipoyllysine (R02570, EC 2.3.1.61). Catalysed by 2-oxoglutarate dehydrogenase E2 component (dihydrolipoamide succinyltransferase): odhB (J5J86_11395).
6. Enzyme N6-(dihydrolipoyl)lysine => Enzyme N6-(lipoyl)lysine. Enzyme N6-(dihydrolipoyl)lysine + NAD+ <=> Enzyme N6-(lipoyl)lysine + NADH + H+ (R07618, EC 1.8.1.4). Catalysed by dihydrolipoyl dehydrogenase: J5J86_11385, lpdA (J5J86_15895).
7. Succinyl-CoA <=> Succinate. ATP + Succinate + CoA <=> ADP + Orthophosphate + Succinyl-CoA (R00405, EC 6.2.1.5). Catalysed by succinyl-CoA synthetase beta subunit: J5J86_06140, J5J86_06145. Alternatively: Succinyl-CoA + Acetate <=> Acetyl-CoA + Succinate (R10343, EC 2.8.3.18). Catalysed by succinyl-CoA:acetate CoA-transferase: J5J86_21075.
8. Succinate <=> Fumarate. Quinone + Succinate <=> Hydroquinone + Fumarate (R02164, EC 1.3.5.1). Catalysed by succinate dehydrogenase flavoprotein subunit: J5J86_20995; succinate dehydrogenase iron-sulfur subunit: J5J86_20990; succinate dehydrogenase cytochrome b subunit: sdhC (J5J86_21005); succinate dehydrogenase membrane anchor subunit: sdhD (J5J86_21000).
9. Fumarate <=> (S)-Malate. (S)-Malate <=> Fumarate + H2O (R01082, EC 4.2.1.2). Catalysed by fumarate hydratase, class I: J5J86_10430; fumarate hydratase, class II: fumC (J5J86_09680), fumC (J5J86_22940).
10. (S)-Malate <=> Oxaloacetate. (S)-Malate + NAD+ <=> Oxaloacetate + NADH + H+ (R00342, EC 1.1.1.37). Catalysed by malate dehydrogenase: mdh (J5J86_06135), J5J86_22935.

## Glycolysis, core module involving three-carbon compounds (module M00002, complete in this genome)
1. Glycerone phosphate <=> D-Glyceraldehyde 3-phosphate. D-Glyceraldehyde 3-phosphate <=> Glycerone phosphate (R01015, EC 5.3.1.1). Catalysed by triosephosphate isomerase (TIM): J5J86_17805.
2. D-Glyceraldehyde 3-phosphate <=> 3-Phospho-D-glyceroyl phosphate. D-Glyceraldehyde 3-phosphate + Orthophosphate + NAD+ <=> 3-Phospho-D-glyceroyl phosphate + NADH + H+ (R01061, EC 1.2.1.12). Catalysed by glyceraldehyde 3-phosphate dehydrogenase (phosphorylating): gap (J5J86_00180).
3. 3-Phospho-D-glyceroyl phosphate <=> 3-Phospho-D-glycerate. ATP + 3-Phospho-D-glycerate <=> ADP + 3-Phospho-D-glyceroyl phosphate (R01512, EC 2.7.2.3). Catalysed by phosphoglycerate kinase: J5J86_00175.
4. 3-Phospho-D-glycerate <=> 2-Phospho-D-glycerate. 2-Phospho-D-glycerate <=> 3-Phospho-D-glycerate (R01518, EC 5.4.2.12). Catalysed by 2,3-bisphosphoglycerate-independent phosphoglycerate mutase: J5J86_11225.
5. 2-Phospho-D-glycerate <=> Phosphoenolpyruvate. 2-Phospho-D-glycerate <=> Phosphoenolpyruvate + H2O (R00658, EC 4.2.1.11). Catalysed by enolase 1/2/3: eno (J5J86_12650).
6. Phosphoenolpyruvate => Pyruvate. ATP + Pyruvate <=> ADP + Phosphoenolpyruvate (R00200, EC 2.7.1.40). Catalysed by pyruvate kinase: pyk (J5J86_19285), pyk (J5J86_21920).

## Pentose phosphate pathway, non-oxidative phase, fructose-6P => ribose-5P (module M00007, complete in this genome)
1. D-Fructose 6-phosphate + D-Glyceraldehyde 3-phosphate <=> D-Erythrose 4-phosphate + D-Xylulose 5-phosphate (R01067, EC 2.2.1.1). Catalysed by transketolase: tkt (J5J86_00185), J5J86_05235, J5J86_05240, tkt (J5J86_05265).
2. D-Erythrose 4-phosphate + D-Fructose 6-phosphate <=> Sedoheptulose 7-phosphate + D-Glyceraldehyde 3-phosphate. Sedoheptulose 7-phosphate + D-Glyceraldehyde 3-phosphate <=> D-Erythrose 4-phosphate + D-Fructose 6-phosphate (R08575, EC 2.2.1.2). Catalysed by transaldolase: J5J86_21870.
3. Sedoheptulose 7-phosphate + D-Glyceraldehyde 3-phosphate <=> D-Ribose 5-phosphate + D-Xylulose 5-phosphate (R01641, EC 2.2.1.1). Catalysed by transketolase: tkt, J5J86_05235, J5J86_05240.
4. D-Xylulose 5-phosphate <=> D-Ribulose 5-phosphate. D-Ribulose 5-phosphate <=> D-Xylulose 5-phosphate (R01529, EC 5.1.3.1). Catalysed by ribulose-phosphate 3-epimerase: J5J86_23765.
5. D-Ribulose 5-phosphate <=> D-Ribose 5-phosphate. D-Ribose 5-phosphate <=> D-Ribulose 5-phosphate (R01056, EC 5.3.1.6). Catalysed by ribose 5-phosphate isomerase A: rpiA (J5J86_13820).

## Entner-Doudoroff pathway, glucose-6P => glyceraldehyde-3P + pyruvate (module M00008, complete in this genome)
1. beta-D-Glucose 6-phosphate => D-Glucono-1,5-lactone 6-phosphate. beta-D-Glucose 6-phosphate + NADP+ <=> D-Glucono-1,5-lactone 6-phosphate + NADPH + H+ (R02736, EC 1.1.1.363, 1.1.1.49). Catalysed by glucose-6-phosphate 1-dehydrogenase: zwf (J5J86_21745).
2. D-Glucono-1,5-lactone 6-phosphate => 6-Phospho-D-gluconate. D-Glucono-1,5-lactone 6-phosphate + H2O <=> 6-Phospho-D-gluconate (R02035, EC 3.1.1.31). Catalysed by 6-phosphogluconolactonase: pgl (J5J86_21750).
3. 6-Phospho-D-gluconate => 2-Dehydro-3-deoxy-6-phospho-D-gluconate. 6-Phospho-D-gluconate <=> 2-Dehydro-3-deoxy-6-phospho-D-gluconate + H2O (R02036, EC 4.2.1.12). Catalysed by phosphogluconate dehydratase: J5J86_16320.
4. 2-Dehydro-3-deoxy-6-phospho-D-gluconate <=> D-Glyceraldehyde 3-phosphate + Pyruvate (R05605, EC 4.1.2.14). Catalysed by 2-dehydro-3-deoxyphosphogluconate aldolase / (4S)-4-hydroxy-2-oxoglutarate aldolase: eda (J5J86_18575).

## Glycine cleavage system (module M00621, complete in this genome)
1. Glycine + Lipoylprotein <=> [Protein]-S8-aminomethyldihydrolipoyllysine + CO2 (R03425, EC 1.4.4.2). Catalysed by glycine cleavage system P protein (glycine dehydrogenase) subunit 1: gcvPA (J5J86_20400); glycine cleavage system P protein (glycine dehydrogenase) subunit 2: gcvPB (J5J86_20405).
2. [Protein]-S8-aminomethyldihydrolipoyllysine + Tetrahydrofolate <=> Dihydrolipoylprotein + 5,10-Methylenetetrahydrofolate + Ammonia (R04125, EC 2.1.2.10). Catalysed by glycine cleavage system T protein (aminomethyltransferase): J5J86_09155, J5J86_09170, gcvT (J5J86_20385).
3. Dihydrolipoylprotein => Lipoylprotein. Dihydrolipoylprotein + NAD+ <=> Lipoylprotein + NADH + H+ (R03815, EC 1.8.1.4). Catalysed by dihydrolipoyl dehydrogenase: J5J86_11385, lpdA.
4. From the substrate of step 2: Glycine + Tetrahydrofolate => Ammonia + 5,10-Methylenetetrahydrofolate. Glycine + Tetrahydrofolate + NAD+ <=> 5,10-Methylenetetrahydrofolate + Ammonia + CO2 + NADH + H+ (R01221, EC 1.4.1.27). Catalysed by glycine cleavage system P protein (glycine dehydrogenase) subunit 1: gcvPA; glycine cleavage system P protein (glycine dehydrogenase) subunit 2: gcvPB; dihydrolipoyl dehydrogenase: J5J86_11385, lpdA; glycine cleavage system T protein (aminomethyltransferase): J5J86_09155, J5J86_09170, gcvT; glycine cleavage system H protein: gcvH (J5J86_20390).

## Serine biosynthesis, glycerate-3P => serine (module M00020, complete in this genome)
1. 3-Phospho-D-glycerate => 3-Phosphonooxypyruvate. 3-Phospho-D-glycerate + NAD+ <=> 3-Phosphonooxypyruvate + NADH + H+ (R01513, EC 1.1.1.95). Catalysed by D-3-phosphoglycerate dehydrogenase / 2-oxoglutarate reductase: serA (J5J86_01700), J5J86_12420, J5J86_19770.
2. 3-Phosphonooxypyruvate => O-Phospho-L-serine. O-Phospho-L-serine + 2-Oxoglutarate <=> 3-Phosphonooxypyruvate + L-Glutamate (R04173, EC 2.6.1.52). Catalysed by phosphoserine aminotransferase: J5J86_19775.
3. O-Phospho-L-serine => L-Serine. O-Phospho-L-serine + H2O <=> L-Serine + Orthophosphate (R00582, EC 3.1.3.3). Catalysed by phosphoserine phosphatase: serB (J5J86_22975).

## Propanoyl-CoA metabolism, propanoyl-CoA => succinyl-CoA (module M00741, complete in this genome)
1. Propanoyl-CoA => (S)-Methylmalonyl-CoA. ATP + Propanoyl-CoA + HCO3- <=> ADP + Orthophosphate + (S)-Methylmalonyl-CoA (R01859, EC 6.4.1.3). Catalysed by propionyl-CoA carboxylase alpha subunit: J5J86_09505; propionyl-CoA carboxylase beta subunit: J5J86_09500; acetyl-CoA/propionyl-CoA carboxylase carboxyl transferase subunit: J5J86_01570.
2. (S)-Methylmalonyl-CoA => (R)-Methylmalonyl-CoA. (R)-Methylmalonyl-CoA <=> (S)-Methylmalonyl-CoA (R02765, EC 5.1.99.1). Catalysed by methylmalonyl-CoA/ethylmalonyl-CoA epimerase: mce (J5J86_23395).
3. (R)-Methylmalonyl-CoA <=> Succinyl-CoA (R00833, EC 5.4.99.2). Catalysed by methylmalonyl-CoA mutase: J5J86_09515, scpA (J5J86_09520).

## Cysteine biosynthesis, serine => cysteine (module M00021, complete in this genome)
1. L-Serine => O-Acetyl-L-serine. L-Serine + Acetyl-CoA <=> O-Acetyl-L-serine + CoA (R00586, EC 2.3.1.30). Catalysed by serine O-acetyltransferase: cysE (J5J86_02640), cysE (J5J86_02760).
2. O-Acetyl-L-serine + Hydrogen sulfide => L-Cysteine. O-Acetyl-L-serine + Hydrogen sulfide <=> L-Cysteine + Acetate (R00897, EC 2.5.1.47). Catalysed by cysteine synthase: J5J86_14800, J5J86_17640, cysK (J5J86_19960).

## Phosphate acetyltransferase-acetate kinase pathway, acetyl-CoA => acetate (module M00579, complete in this genome)
1. Acetyl-CoA <=> Acetyl phosphate. Acetyl-CoA + Orthophosphate <=> CoA + Acetyl phosphate (R00230, EC 2.3.1.8). Catalysed by phosphate acetyltransferase: J5J86_05035.
2. Acetyl phosphate <=> Acetate. ATP + Acetate <=> ADP + Acetyl phosphate (R00315, EC 2.7.2.1). Catalysed by acetate kinase: J5J86_05040.

## CAM (Crassulacean acid metabolism), light (module M00169, complete in this genome)
1. (S)-Malate <=> Pyruvate + CO2. (S)-Malate + NADP+ <=> Pyruvate + CO2 + NADPH + H+ (R00216, EC 1.1.1.40). Catalysed by malate dehydrogenase (oxaloacetate-decarboxylating)(NADP+): J5J86_04515, J5J86_09685.
2. Pyruvate => Phosphoenolpyruvate. ATP + Pyruvate + Orthophosphate <=> AMP + Phosphoenolpyruvate + Diphosphate (R00206, EC 2.7.9.1). Catalysed by pyruvate, orthophosphate dikinase: J5J86_17465, J5J86_20110.

## Ethylmalonyl pathway (module M00373, partly present)
1. Acetyl-CoA <=> Acetoacetyl-CoA. 2 Acetyl-CoA <=> CoA + Acetoacetyl-CoA (R00238, EC 2.3.1.9). Catalysed by acetyl-CoA C-acetyltransferase: J5J86_12945, J5J86_13400, J5J86_19755, J5J86_20870.
2. Acetoacetyl-CoA <=> (R)-3-Hydroxybutanoyl-CoA. (R)-3-Hydroxybutanoyl-CoA + NADP+ <=> Acetoacetyl-CoA + NADPH + H+ (R01977, EC 1.1.1.36). Catalysed by acetoacetyl-CoA reductase: phbB (J5J86_13395).
3. (R)-3-Hydroxybutanoyl-CoA <=> Crotonoyl-CoA. (R)-3-Hydroxybutanoyl-CoA <=> Crotonoyl-CoA + H2O (R03027, EC 4.2.1.55). Catalysed by 3-hydroxybutyryl-CoA dehydratase: J5J86_08100.
4. Crotonoyl-CoA => (2S)-Ethylmalonyl-CoA. (2S)-Ethylmalonyl-CoA + NADP+ <=> Crotonoyl-CoA + CO2 + NADPH + H+ (R09291, EC 1.3.1.85). Catalysed by crotonyl-CoA carboxylase/reductase: ccrA (J5J86_19850).
5. (2S)-Ethylmalonyl-CoA <=> (2R)-Ethylmalonyl-CoA (R09979, EC 5.1.99.1). Catalysed by methylmalonyl-CoA/ethylmalonyl-CoA epimerase: mce.
6. (2R)-Ethylmalonyl-CoA <=> (2S)-Methylsuccinyl-CoA (R09292, EC 5.4.99.63). Catalysed by ethylmalonyl-CoA mutase: J5J86_19840.
7. (2S)-Methylsuccinyl-CoA => 2-Methylfumaryl-CoA. (2S)-Methylsuccinyl-CoA + Electron-transferring flavoprotein <=> 2-Methylfumaryl-CoA + Reduced electron-transferring flavoprotein (R09293, EC 1.3.8.12). Catalysed by (2S)-methylsuccinyl-CoA dehydrogenase: J5J86_08065.
8. 2-Methylfumaryl-CoA <=> L-erythro-3-Methylmalyl-CoA. L-erythro-3-Methylmalyl-CoA <=> 2-Methylfumaryl-CoA + H2O (R05076, EC 4.2.1.148). Catalysed by 2-methylfumaryl-CoA hydratase: J5J86_21030.
9. L-erythro-3-Methylmalyl-CoA <=> Propanoyl-CoA + Glyoxylate. Propanoyl-CoA + Glyoxylate <=> L-erythro-3-Methylmalyl-CoA (R00934, EC 4.1.3.24). Catalysed by malyl-CoA/(S)-citramalyl-CoA lyase: J5J86_17915.
10. Glyoxylate <=> L-Malyl-CoA. L-Malyl-CoA <=> Acetyl-CoA + Glyoxylate (R00473, EC 4.1.3.24). Catalysed by malyl-CoA/(S)-citramalyl-CoA lyase: J5J86_17915.
11. L-Malyl-CoA => (S)-Malate. Reaction R10612. No gene is listed for this step.
12. From the product of step 9: Propanoyl-CoA => (S)-Methylmalonyl-CoA. Reaction R01859 (J5J86_09505, J5J86_09500, J5J86_01570), as in step 1 of module M00741.
13. (S)-Methylmalonyl-CoA => (R)-Methylmalonyl-CoA. Reaction R02765 (mce), as in step 2 of module M00741.
14. (R)-Methylmalonyl-CoA => Succinyl-CoA. Reaction R00833 (J5J86_09515, scpA), as in step 3 of module M00741.

## 3-Hydroxypropionate bi-cycle (module M00376, partly present)
1. Acetyl-CoA => Malonyl-CoA. ATP + Acetyl-CoA + HCO3- <=> ADP + Orthophosphate + Malonyl-CoA (R00742, EC 6.4.1.2). Catalysed by acetyl-CoA carboxylase, biotin carboxylase subunit: J5J86_01515, accC (J5J86_08915); acetyl-CoA carboxylase carboxyl transferase subunit alpha: J5J86_04270; acetyl-CoA carboxylase carboxyl transferase subunit beta: J5J86_20045; acetyl-CoA/propionyl-CoA carboxylase carboxyl transferase subunit: J5J86_01570.
2. Malonyl-CoA => 3-Oxopropanoate. Reaction R00740. No gene is listed for this step.
3. 3-Oxopropanoate => 3-Hydroxypropanoate. Reaction R09289. No gene is listed for this step.
4. 3-Hydroxypropanoate => 3-Hydroxypropionyl-CoA. Reaction R09286. No gene is listed for this step.
5. 3-Hydroxypropionyl-CoA => Propenoyl-CoA. 3-Hydroxypropionyl-CoA <=> Propenoyl-CoA + H2O (R03045, EC 4.2.1.116). Catalysed by 3-hydroxypropionyl-coenzyme A dehydratase: J5J86_18205.
6. Propenoyl-CoA => Propanoyl-CoA. Reaction R00919. No gene is listed for this step.
7. Propanoyl-CoA => (S)-Methylmalonyl-CoA. Reaction R01859 (J5J86_09505, J5J86_09500, J5J86_01570), as in step 1 of module M00741.
8. (S)-Methylmalonyl-CoA => (R)-Methylmalonyl-CoA. Reaction R02765 (mce), as in step 2 of module M00741.
9. (R)-Methylmalonyl-CoA => Succinyl-CoA. Reaction R00833 (J5J86_09515, scpA), as in step 3 of module M00741.
10. Succinyl-CoA <=> Succinate. Reaction R00406. No gene is listed for this step.
11. Succinate <=> Fumarate. Reaction R02164 (J5J86_20995, J5J86_20990, sdhC, sdhD), as in step 8 of module M00009.
12. Fumarate <=> (S)-Malate. Reaction R01082 (J5J86_10430, fumC), as in step 9 of module M00009.
13. (S)-Malate <=> L-Malyl-CoA. Reaction R00406. No gene is listed for this step.
14. L-Malyl-CoA <=> Acetyl-CoA + Glyoxylate. Reaction R00473 (J5J86_17915), as in step 10 of module M00373.
15. From the product of step 6: Propanoyl-CoA <=> L-erythro-3-Methylmalyl-CoA. Reaction R00934 (J5J86_17915), as in step 9 of module M00373.
16. L-erythro-3-Methylmalyl-CoA <=> 2-Methylfumaryl-CoA. Reaction R05076 (J5J86_21030), as in step 8 of module M00373.
17. 2-Methylfumaryl-CoA => 3-Methylfumaryl-CoA. Reaction R09283. No gene is listed for this step.
18. 3-Methylfumaryl-CoA => (3S)-Citramalyl-CoA. 3-Methylfumaryl-CoA + H2O <=> (3S)-Citramalyl-CoA (R09282, EC 4.2.1.153). Catalysed by 3-methylfumaryl-CoA hydratase: J5J86_10420.
19. (3S)-Citramalyl-CoA <=> Acetyl-CoA + Pyruvate (R00237, EC 4.1.3.25). Catalysed by malyl-CoA/(S)-citramalyl-CoA lyase: J5J86_17915.

## Reductive pentose phosphate cycle (Calvin cycle) (module M00165, partly present)
1. CO2 + D-Ribulose 1,5-bisphosphate => 3-Phospho-D-glycerate. Reaction R00024. No gene is listed for this step.
2. 3-Phospho-D-glycerate <=> 3-Phospho-D-glyceroyl phosphate. Reaction R01512 (J5J86_00175), as in step 3 of module M00002.
3. 3-Phospho-D-glyceroyl phosphate <=> D-Glyceraldehyde 3-phosphate. Reaction R01061 (gap), as in step 2 of module M00002.
4. D-Glyceraldehyde 3-phosphate <=> Glycerone phosphate. Reaction R01015 (J5J86_17805), as in step 1 of module M00002.
5. D-Glyceraldehyde 3-phosphate + Glycerone phosphate <=> D-Fructose 1,6-bisphosphate. D-Fructose 1,6-bisphosphate <=> Glycerone phosphate + D-Glyceraldehyde 3-phosphate (R01068, EC 4.1.2.13). Catalysed by fructose-bisphosphate aldolase, class I: J5J86_00170.
6. D-Fructose 1,6-bisphosphate => D-Fructose 6-phosphate. D-Fructose 1,6-bisphosphate + H2O <=> D-Fructose 6-phosphate + Orthophosphate (R00762, EC 3.1.3.11). Catalysed by fructose-1,6-bisphosphatase I: J5J86_23760; fructose-1,6-bisphosphatase II / sedoheptulose-1,7-bisphosphatase: glpX (J5J86_17500).
7. D-Fructose 6-phosphate + D-Glyceraldehyde 3-phosphate <=> D-Erythrose 4-phosphate + D-Xylulose 5-phosphate. Reaction R01067 (tkt, J5J86_05235, J5J86_05240), as in step 1 of module M00007.
8. D-Erythrose 4-phosphate + Glycerone phosphate => Sedoheptulose 1,7-bisphosphate. Sedoheptulose 1,7-bisphosphate <=> Glycerone phosphate + D-Erythrose 4-phosphate (R01829, EC 4.1.2.13). Catalysed by fructose-bisphosphate aldolase, class I: J5J86_00170.
9. From the product of step 7: D-Erythrose 4-phosphate + D-Fructose 6-phosphate <=> Sedoheptulose 7-phosphate + D-Glyceraldehyde 3-phosphate. Reaction R08575 (J5J86_21870), as in step 2 of module M00007.
10. From the product of step 8: Sedoheptulose 1,7-bisphosphate => Sedoheptulose 7-phosphate. Sedoheptulose 1,7-bisphosphate + H2O <=> Sedoheptulose 7-phosphate + Orthophosphate (R01845, EC 3.1.3.11, 3.1.3.37). Catalysed by fructose-1,6-bisphosphatase II / sedoheptulose-1,7-bisphosphatase: glpX.
11. Sedoheptulose 7-phosphate + D-Glyceraldehyde 3-phosphate <=> D-Ribose 5-phosphate + D-Xylulose 5-phosphate. Reaction R01641 (tkt, J5J86_05235, J5J86_05240), as in step 3 of module M00007.
12. D-Ribose 5-phosphate <=> D-Ribulose 5-phosphate. Reaction R01056 (rpiA), as in step 5 of module M00007.
13. From the product of step 11: D-Xylulose 5-phosphate <=> D-Ribulose 5-phosphate. Reaction R01529 (J5J86_23765), as in step 4 of module M00007.
14. D-Ribulose 5-phosphate => D-Ribulose 1,5-bisphosphate. Reaction R01523. No gene is listed for this step.

## Pentose phosphate pathway (Pentose phosphate cycle) (module M00004, partly present)
1. beta-D-Glucose 6-phosphate => D-Glucono-1,5-lactone 6-phosphate. Reaction R02736 (zwf), as in step 1 of module M00008. Alternatively: beta-D-Glucose 6-phosphate + NAD+ <=> D-Glucono-1,5-lactone 6-phosphate + NADH + H+ (R10907, EC 1.1.1.363). Catalysed by glucose-6-phosphate 1-dehydrogenase: zwf.
2. D-Glucono-1,5-lactone 6-phosphate => 6-Phospho-D-gluconate. Reaction R02035 (pgl), as in step 2 of module M00008.
3. 6-Phospho-D-gluconate => D-Ribulose 5-phosphate. Reaction R01528 or R10221. No gene is listed for this step.
4. D-Ribulose 5-phosphate <=> D-Xylulose 5-phosphate. Reaction R01529 (J5J86_23765), as in step 4 of module M00007.
5. From the product of step 3: D-Ribulose 5-phosphate <=> D-Ribose 5-phosphate. Reaction R01056 (rpiA), as in step 5 of module M00007.
6. D-Ribose 5-phosphate + D-Xylulose 5-phosphate <=> Sedoheptulose 7-phosphate + D-Glyceraldehyde 3-phosphate. Reaction R01641 (tkt, J5J86_05235, J5J86_05240), as in step 3 of module M00007.
7. Sedoheptulose 7-phosphate + D-Glyceraldehyde 3-phosphate <=> D-Erythrose 4-phosphate + D-Fructose 6-phosphate. Reaction R08575 (J5J86_21870), as in step 2 of module M00007.
8. D-Erythrose 4-phosphate + D-Xylulose 5-phosphate <=> D-Fructose 6-phosphate + D-Glyceraldehyde 3-phosphate. Reaction R01067 (tkt, J5J86_05235, J5J86_05240), as in step 1 of module M00007.
9. D-Fructose 6-phosphate <=> alpha-D-Glucose 6-phosphate. alpha-D-Glucose 6-phosphate <=> D-Fructose 6-phosphate (R13199, EC 5.3.1.9). Catalysed by glucose-6-phosphate isomerase: pgi (J5J86_21755).
10. alpha-D-Glucose 6-phosphate <=> beta-D-Glucose 6-phosphate (R02739, EC 5.3.1.9). Catalysed by glucose-6-phosphate isomerase: pgi.

## Formaldehyde assimilation, serine pathway (module M00346, partly present)
1. Glycine => L-Serine. 5,10-Methylenetetrahydrofolate + Glycine + H2O <=> Tetrahydrofolate + L-Serine (R00945, EC 2.1.2.1). Catalysed by glycine hydroxymethyltransferase: J5J86_01930, J5J86_13020.
2. L-Serine => Hydroxypyruvate. Reaction R00588. No gene is listed for this step.
3. Hydroxypyruvate => D-Glycerate. D-Glycerate + NAD+ <=> Hydroxypyruvate + NADH + H+ (R01388, EC 1.1.1.29). Catalysed by glycerate dehydrogenase: J5J86_05260.
4. D-Glycerate => 2-Phospho-D-glycerate. D-Glycerate + ATP <=> 2-Phospho-D-glycerate + ADP (R08572, EC 2.7.1.165). Catalysed by glycerate 2-kinase: J5J86_00235.
5. 2-Phospho-D-glycerate <=> Phosphoenolpyruvate. Reaction R00658 (eno), as in step 5 of module M00002.
6. Phosphoenolpyruvate => Oxaloacetate. Orthophosphate + Oxaloacetate <=> H2O + Phosphoenolpyruvate + CO2 (R00345, EC 4.1.1.31). Catalysed by phosphoenolpyruvate carboxylase: ppc (J5J86_07790).
7. Oxaloacetate <=> (S)-Malate. Reaction R00342 (mdh, J5J86_22935), as in step 10 of module M00009.
8. (S)-Malate => L-Malyl-CoA. Reaction R01256. No gene is listed for this step.
9. L-Malyl-CoA <=> Glyoxylate. Reaction R00473 (J5J86_17915), as in step 10 of module M00373.
10. Glyoxylate => Glycine. Reaction R00588. No gene is listed for this step.

## Further reactions
Crotonoyl-CoA <=> (S)-3-Hydroxybutanoyl-CoA. (S)-3-Hydroxybutanoyl-CoA <=> Crotonoyl-CoA + H2O (R03026, EC 4.2.1.150). Catalysed by short-chain-enoyl-CoA hydratase: J5J86_20280.
(S)-3-Hydroxybutanoyl-CoA <=> Acetoacetyl-CoA. (S)-3-Hydroxybutanoyl-CoA + NAD+ <=> Acetoacetyl-CoA + NADH + H+ (R01975, EC 1.1.1.35). Catalysed by 3-hydroxyacyl-CoA dehydrogenase: J5J86_01870, J5J86_05605, J5J86_13090.
alpha-D-Glucose => alpha-D-Glucose 6-phosphate. ATP + alpha-D-Glucose <=> ADP + alpha-D-Glucose 6-phosphate (R01786, EC 2.7.1.2). Catalysed by glucokinase: glk (J5J86_08470).
Hydrogen peroxide => Oxygen. 2 Hydrogen peroxide <=> Oxygen + 2 H2O (R00009, EC 1.11.1.6). Catalysed by catalase: J5J86_14260.
CO2 <=> Formylmethanofuran. Formylmethanofuran + 2 Oxidized ferredoxin + H2O <=> Methanofuran + 2 Reduced ferredoxin + CO2 + 2 H+ (R03015, EC 1.2.7.12). Catalysed by formylmethanofuran dehydrogenase subunit A: J5J86_17175; formylmethanofuran dehydrogenase subunit B: J5J86_17170; formylmethanofuran dehydrogenase subunit C: J5J86_17185.
Formylmethanofuran => 5-Formyl-5,6,7,8-tetrahydromethanopterin. Formylmethanofuran + 5,6,7,8-Tetrahydromethanopterin <=> Methanofuran + 5-Formyl-5,6,7,8-tetrahydromethanopterin (R03390, EC 2.3.1.101). Catalysed by formylmethanofuran--tetrahydromethanopterin N-formyltransferase: fhcD (J5J86_17180).
5-Formyl-5,6,7,8-tetrahydromethanopterin <=> 5,10-Methenyltetrahydromethanopterin. 5,10-Methenyltetrahydromethanopterin + H2O <=> 5-Formyl-5,6,7,8-tetrahydromethanopterin + H+ (R03464, EC 3.5.4.27). Catalysed by methenyltetrahydromethanopterin cyclohydrolase: J5J86_23720.
Acetate => Acetyl-CoA. ATP + Acetate + CoA <=> AMP + Diphosphate + Acetyl-CoA (R00235, EC 6.2.1.1). Catalysed by acetyl-CoA synthetase: J5J86_08575, J5J86_18690, acs (J5J86_20335), J5J86_23770.
Formate + Tetrahydrofolate => 10-Formyltetrahydrofolate. Tetrahydrofolate + Formate + ATP <=> ADP + Orthophosphate + 10-Formyltetrahydrofolate (R00943, EC 6.3.4.3). Catalysed by formate--tetrahydrofolate ligase: J5J86_04615.
10-Formyltetrahydrofolate => 5,10-Methenyltetrahydrofolate. 5,10-Methenyltetrahydrofolate + H2O <=> 10-Formyltetrahydrofolate + H+ (R01655, EC 3.5.4.9). Catalysed by methylenetetrahydrofolate dehydrogenase (NADP+) / methenyltetrahydrofolate cyclohydrolase: folD (J5J86_17160).
5,10-Methenyltetrahydrofolate => 5,10-Methylenetetrahydrofolate. 5,10-Methylenetetrahydrofolate + NADP+ <=> 5,10-Methenyltetrahydrofolate + NADPH (R01220, EC 1.5.1.5). Catalysed by methylenetetrahydrofolate dehydrogenase (NADP+) / methenyltetrahydrofolate cyclohydrolase: folD.
5,10-Methylenetetrahydrofolate => 5-Methyltetrahydrofolate. 5-Methyltetrahydrofolate + NAD+ <=> 5,10-Methylenetetrahydrofolate + NADH + H+ (R07168, EC 1.5.1.54). Catalysed by methylenetetrahydrofolate reductase (NADH): metF (J5J86_20495).
Propanoyl-CoA => Propenoyl-CoA. Electron-transferring flavoprotein + Propanoyl-CoA <=> Reduced electron-transferring flavoprotein + Propenoyl-CoA (R04432, EC 1.3.8.1). Catalysed by butyryl-CoA dehydrogenase: J5J86_19760.
3-Oxopropanoate => Acetyl-CoA. 3-Oxopropanoate + CoA + NAD+ <=> Acetyl-CoA + CO2 + NADH + H+ (R00705, EC 1.2.1.18, 1.2.1.27). Catalysed by malonate-semialdehyde dehydrogenase (acetylating) / methylmalonate-semialdehyde dehydrogenase: J5J86_11210, J5J86_18720.
3-Oxopropanoate => Acetyl-CoA. 3-Oxopropanoate + CoA + NADP+ <=> Acetyl-CoA + CO2 + NADPH + H+ (R00706, EC 1.2.1.18). Catalysed by malonate-semialdehyde dehydrogenase (acetylating) / methylmalonate-semialdehyde dehydrogenase: J5J86_11210, J5J86_18720.
2-Dehydro-3-deoxy-D-gluconate => 2-Dehydro-3-deoxy-6-phospho-D-gluconate. ATP + 2-Dehydro-3-deoxy-D-gluconate <=> ADP + 2-Dehydro-3-deoxy-6-phospho-D-gluconate (R01541, EC 2.7.1.45). Catalysed by 2-dehydro-3-deoxygluconokinase: J5J86_18570.
Oxaloacetate => Phosphoenolpyruvate. ATP + Oxaloacetate <=> ADP + Phosphoenolpyruvate + CO2 (R00341, EC 4.1.1.49). Catalysed by phosphoenolpyruvate carboxykinase (ATP): J5J86_03135.
D-Ribose 5-phosphate <=> 5-Phospho-alpha-D-ribose 1-diphosphate. ATP + D-Ribose 5-phosphate <=> AMP + 5-Phospho-alpha-D-ribose 1-diphosphate (R01049, EC 2.7.6.1). Catalysed by ribose-phosphate pyrophosphokinase: J5J86_11345.
(Z)-But-2-ene-1,2,3-tricarboxylate <=> (2S,3R)-3-Hydroxybutane-1,2,3-tricarboxylate. (2S,3R)-3-Hydroxybutane-1,2,3-tricarboxylate <=> (Z)-But-2-ene-1,2,3-tricarboxylate + H2O (R04425, EC 4.2.1.99). Catalysed by aconitate hydratase A / 2-methylisocitrate dehydratase: acnA.
(S)-Malate <=> Acetyl-CoA + Glyoxylate. (S)-Malate + CoA <=> Acetyl-CoA + H2O + Glyoxylate (R00472, EC 2.3.3.9). Catalysed by malate synthase: J5J86_16735.
Pyruvate => Acetyl-CoA. Pyruvate + CoA + NAD+ <=> Acetyl-CoA + CO2 + NADH + H+ (R00209, EC 1.2.1.104). Catalysed by pyruvate dehydrogenase E1 component subunit alpha: pdhA (J5J86_15870); pyruvate dehydrogenase E1 component subunit beta: J5J86_15880; pyruvate dehydrogenase E1 component: J5J86_05900; dihydrolipoyl dehydrogenase: J5J86_11385, lpdA; pyruvate dehydrogenase E2 component (dihydrolipoyllysine-residue acetyltransferase): J5J86_10155, J5J86_15885.
Succinate semialdehyde <=> 4-Hydroxybutanoic acid. 4-Hydroxybutanoic acid + NAD+ <=> Succinate semialdehyde + NADH + H+ (R01644, EC 1.1.1.61). Catalysed by 4-hydroxybutyrate dehydrogenase: J5J86_22410.
Butanoyl-CoA => Crotonoyl-CoA. Butanoyl-CoA + FAD <=> FADH2 + Crotonoyl-CoA (R01175, EC 1.3.8.1). Catalysed by butyryl-CoA dehydrogenase: J5J86_19760.
(S)-3-Hydroxybutanoyl-CoA <=> Acetoacetyl-CoA. (S)-3-Hydroxybutanoyl-CoA + NADP+ <=> Acetoacetyl-CoA + NADPH + H+ (R01976, EC 1.1.1.157). Catalysed by 3-hydroxybutyryl-CoA dehydrogenase: J5J86_07820, J5J86_20260, J5J86_20265, J5J86_20865.
2-Oxoglutarate => Succinyl-CoA. 2-Oxoglutarate + CoA + NAD+ <=> Succinyl-CoA + CO2 + NADH + H+ (R08549, EC 1.2.1.105). Catalysed by 2-oxoglutarate dehydrogenase E1 component: J5J86_11405; dihydrolipoyl dehydrogenase: J5J86_11385, lpdA; 2-oxoglutarate dehydrogenase E2 component (dihydrolipoamide succinyltransferase): odhB.
alpha-D-Glucose 6-phosphate <=> beta-D-Fructose 6-phosphate (R02740, EC 5.3.1.9). Catalysed by glucose-6-phosphate isomerase: pgi.
L-Serine => Ammonia + Pyruvate. L-Serine <=> Pyruvate + Ammonia (R00220, EC 4.3.1.17, 4.3.1.19). Catalysed by L-serine dehydratase: J5J86_01935; threonine dehydratase: J5J86_01270, J5J86_11950, J5J86_16520.
Formylmethanofuran => Formate. Formylmethanofuran + H2O <=> Formate + Methanofuran (R08060, EC 1.2.7.12). Catalysed by formylmethanofuran dehydrogenase subunit A: J5J86_17175; formylmethanofuran dehydrogenase subunit B: J5J86_17170; formylmethanofuran dehydrogenase subunit C: J5J86_17185.
Formate => CO2. Formate + NAD+ <=> H+ + CO2 + NADH (R00519, EC 1.17.1.9). Catalysed by formate dehydrogenase major subunit: fdhF (J5J86_03880), fdnG (J5J86_09365); formate dehydrogenase subunit delta: J5J86_03890.
5,10-Methylenetetrahydromethanopterin => 5,10-Methenyltetrahydromethanopterin. 5,10-Methylenetetrahydromethanopterin + NADP+ <=> 5,10-Methenyltetrahydromethanopterin + NADPH (R08059, EC 1.5.1.-). Catalysed by methylene-tetrahydromethanopterin dehydrogenase: J5J86_23710.
Formaldehyde => Formate. S-Formylglutathione + H2O <=> Formate + Glutathione (R00527, EC 3.1.2.12). Catalysed by S-formylglutathione hydrolase: fghA (J5J86_12470).
Formaldehyde => Formate. S-(Hydroxymethyl)glutathione + NAD+ <=> S-Formylglutathione + NADH + H+ (R06983, EC 1.1.1.284). Catalysed by S-(hydroxymethyl)glutathione dehydrogenase / alcohol dehydrogenase: J5J86_12475.
Formaldehyde => 5,10-Methylenetetrahydromethanopterin. 5,6,7,8-Tetrahydromethanopterin + Formaldehyde <=> 5,10-Methylenetetrahydromethanopterin + H2O (R08058, EC 4.2.1.147). Catalysed by 5,6,7,8-tetrahydromethanopterin hydro-lyase: J5J86_02415, fae (J5J86_11295).
D-Glucono-1,5-lactone => D-Gluconic acid. D-Glucono-1,5-lactone + H2O <=> D-Gluconic acid (R01519, EC 3.1.1.17). Catalysed by gluconolactonase: J5J86_15635.

## Modules complete in this genome
Serine biosynthesis, glycerate-3P => serine (M00020)
Cysteine biosynthesis, serine => cysteine (M00021)
Citrate cycle, first carbon oxidation, oxaloacetate => 2-oxoglutarate (M00010)
Citrate cycle, second carbon oxidation, 2-oxoglutarate => oxaloacetate (M00011)
Glycolysis, core module involving three-carbon compounds (M00002)
PRPP biosynthesis, ribose-5P => PRPP (M00005)
Pentose phosphate pathway, non-oxidative phase, fructose-6P => ribose-5P (M00007)
Entner-Doudoroff pathway, glucose-6P => glyceraldehyde-3P + pyruvate (M00008)
Citrate cycle (TCA cycle, Krebs cycle) (M00009)
Propanoyl-CoA metabolism, propanoyl-CoA => succinyl-CoA (M00741)
Glycine cleavage system (M00621)
Phosphate acetyltransferase-acetate kinase pathway, acetyl-CoA => acetate (M00579)
CAM (Crassulacean acid metabolism), dark (M00168)
Pyruvate oxidation, pyruvate => acetyl-CoA (M00307)
CAM (Crassulacean acid metabolism), light (M00169)
